One subsystem of SRR9205626.asm1 (Gibbons-Lab/2021_microbiome_course_data), a genome-scale metabolic model of an organism or community that the file does not name: 4 reactions and 3 genes.
The model file names no subsystems; reactions are grouped by the subsystem or pathway that their identifiers have in BiGG, VMH, KEGG or MetaCyc, so a group may be only a fragment of its pathway.

1. Adenosine 5'-phosphosulfate reductase;, EC 1.8.4.10
   Adenosine 5'-phosphosulfate + Reduced thioredoxin => AMP + 2 H+ + Sulfite + Oxidized thioredoxin  (cytosol)
   Genes: k141_71_46 or k141_84_120

2. FMNH2 dependent monooxygenase
   Reduced FMN + O2 + Taurine => Aminoacetaldehyde + FMN C17H19N4O9P + H2O + H+ + Sulfite  (cytosol)

3. Metanesulfonate reductase  NADPH2, EC 1.8.2.2
   Methanethiol + 3 H2O + 3 NADP+ <=> 4 H+ + Methanesulfonate + 3 NADPH  (cytosol)

4. Sulfite reductase (menaquinol) periplasmic
   2 H+ [periplasm] + 3 Menaquinol 8 [cytosol] + Sulfite [periplasm] => 3 H2O [periplasm] + Hydrogen sulfide [periplasm] + 3 Menaquinone 8 [cytosol]
   Genes: k141_40_65

Genes: k141_71_46, k141_84_120, k141_40_65

Subsystem: Sulfur metabolism